# Biosynthesis of secondary metabolites - Bifidobacterium longum subsp. infantis ATCC 15697 (JGI) (part 1 of 2)
KEGG pathway bln01110
Organism: Bifidobacterium longum subsp. infantis ATCC 15697 (JGI) (Prokaryotes > Bacteria > Actinomycetota > Bifidobacterium)
The steps and any description are KEGG's general ones. This genome's genes are matched to them by orthology.
Class: Pathway map

[Valine/isoleucine biosynthesis, pyruvate => valine / 2-oxobutanoate => isoleucine (module M00019, complete in this genome)]
1) Pyruvate <=> (S)-2-Acetolactate. (S)-2-Acetolactate + CO2 <=> 2 Pyruvate (R00226, EC 2.2.1.6). Catalysed by acetolactate synthase I/II/III large subunit: Blon_0399; acetolactate synthase I/III small subunit: Blon_0398.
2) (S)-2-Acetolactate <=> 3-Hydroxy-3-methyl-2-oxobutanoic acid (R05071, EC 1.1.1.86). Catalysed by ketol-acid reductoisomerase: Blon_0131, Blon_0136.
3) 3-Hydroxy-3-methyl-2-oxobutanoic acid <=> (R)-2,3-Dihydroxy-3-methylbutanoate. (R)-2,3-Dihydroxy-3-methylbutanoate + NADP+ <=> 3-Hydroxy-3-methyl-2-oxobutanoic acid + NADPH + H+ (R04440, EC 1.1.1.86). Catalysed by ketol-acid reductoisomerase: Blon_0131, Blon_0136.
  Alternative to steps 2-3: (S)-2-Acetolactate => (R)-2,3-Dihydroxy-3-methylbutanoate. (R)-2,3-Dihydroxy-3-methylbutanoate + NADP+ <=> (S)-2-Acetolactate + NADPH + H+ (R04439, EC 1.1.1.86). Catalysed by ketol-acid reductoisomerase: Blon_0131, Blon_0136.
4) (R)-2,3-Dihydroxy-3-methylbutanoate <=> 3-Methyl-2-oxobutanoic acid. (R)-2,3-Dihydroxy-3-methylbutanoate <=> 3-Methyl-2-oxobutanoic acid + H2O (R04441, EC 4.2.1.9). Catalysed by dihydroxy-acid dehydratase: Blon_2134.
5) 3-Methyl-2-oxobutanoic acid <=> L-Valine. L-Valine + 2-Oxoglutarate <=> 3-Methyl-2-oxobutanoic acid + L-Glutamate (R01214, EC 2.6.1.42). Catalysed by branched-chain amino acid aminotransferase: Blon_1574.
6) New starting compound: 2-Oxobutanoate <=> (S)-2-Aceto-2-hydroxybutanoate. Pyruvate + 2-Oxobutanoate <=> (S)-2-Aceto-2-hydroxybutanoate + CO2 (R08648, EC 2.2.1.6). Catalysed by acetolactate synthase I/II/III large subunit: Blon_0399; acetolactate synthase I/III small subunit: Blon_0398.
7) (S)-2-Aceto-2-hydroxybutanoate <=> (R)-3-Hydroxy-3-methyl-2-oxopentanoate (R05069, EC 1.1.1.86). Catalysed by ketol-acid reductoisomerase: Blon_0131, Blon_0136.
8) (R)-3-Hydroxy-3-methyl-2-oxopentanoate <=> (R)-2,3-Dihydroxy-3-methylpentanoate. (R)-2,3-Dihydroxy-3-methylpentanoate + NADP+ <=> (R)-3-Hydroxy-3-methyl-2-oxopentanoate + NADPH + H+ (R05068, EC 1.1.1.86). Catalysed by ketol-acid reductoisomerase: Blon_0131, Blon_0136.
9) (R)-2,3-Dihydroxy-3-methylpentanoate <=> (S)-3-Methyl-2-oxopentanoic acid. (R)-2,3-Dihydroxy-3-methylpentanoate <=> (S)-3-Methyl-2-oxopentanoic acid + H2O (R05070, EC 4.2.1.9). Catalysed by dihydroxy-acid dehydratase: Blon_2134.
10) (S)-3-Methyl-2-oxopentanoic acid <=> L-Isoleucine. L-Isoleucine + 2-Oxoglutarate <=> (S)-3-Methyl-2-oxopentanoic acid + L-Glutamate (R02199, EC 2.6.1.42). Catalysed by branched-chain amino acid aminotransferase: Blon_1574.

[Threonine biosynthesis, aspartate => homoserine => threonine (module M00018, complete in this genome)]
1) L-Aspartate <=> 4-Phospho-L-aspartate. ATP + L-Aspartate <=> ADP + 4-Phospho-L-aspartate (R00480, EC 2.7.2.4). Catalysed by aspartate kinase: Blon_0164.
2) 4-Phospho-L-aspartate <=> L-Aspartate 4-semialdehyde. L-Aspartate 4-semialdehyde + Orthophosphate + NADP+ <=> 4-Phospho-L-aspartate + NADPH + H+ (R02291, EC 1.2.1.11). Catalysed by aspartate-semialdehyde dehydrogenase: Blon_0166.
3) L-Aspartate 4-semialdehyde <=> L-Homoserine. L-Homoserine + NAD+ <=> L-Aspartate 4-semialdehyde + NADH + H+ (R01773, EC 1.1.1.3). Catalysed by homoserine dehydrogenase: Blon_2316. Alternatively: L-Homoserine + NADP+ <=> L-Aspartate 4-semialdehyde + NADPH + H+ (R01775, EC 1.1.1.3). Catalysed by homoserine dehydrogenase: Blon_2316.
4) L-Homoserine <=> O-Phospho-L-homoserine. ATP + L-Homoserine <=> ADP + O-Phospho-L-homoserine (R01771, EC 2.7.1.39). Catalysed by homoserine kinase: Blon_2315.
5) O-Phospho-L-homoserine <=> L-Threonine. O-Phospho-L-homoserine + H2O <=> L-Threonine + Orthophosphate (R01466, EC 4.2.3.1). Catalysed by threonine synthase: Blon_1848.

[Leucine biosynthesis, 2-oxoisovalerate => 2-oxoisocaproate (module M00432, complete in this genome)]
1) 3-Methyl-2-oxobutanoic acid + Acetyl-CoA <=> alpha-Isopropylmalate. alpha-Isopropylmalate + CoA <=> Acetyl-CoA + 3-Methyl-2-oxobutanoic acid + H2O (R01213, EC 2.3.3.13). Catalysed by 2-isopropylmalate synthase: Blon_0170.
2) alpha-Isopropylmalate <=> (2R,3S)-3-Isopropylmalate. alpha-Isopropylmalate <=> 2-Isopropylmaleate + H2O (R03968, EC 4.2.1.33). Catalysed by 3-isopropylmalate/(R)-2-methylmalate dehydratase large subunit: Blon_2325; 3-isopropylmalate/(R)-2-methylmalate dehydratase small subunit: Blon_2324. Then: (2R,3S)-3-Isopropylmalate <=> 2-Isopropylmaleate + H2O (R04001, EC 4.2.1.33). Catalysed by 3-isopropylmalate/(R)-2-methylmalate dehydratase large subunit: Blon_2325; 3-isopropylmalate/(R)-2-methylmalate dehydratase small subunit: Blon_2324.
3) (2R,3S)-3-Isopropylmalate => 4-Methyl-2-oxopentanoate. (2R,3S)-3-Isopropylmalate + NAD+ <=> (2S)-2-Isopropyl-3-oxosuccinate + NADH + H+ (R04426, EC 1.1.1.85). Catalysed by 3-isopropylmalate dehydrogenase: Blon_2070. Then: 4-Methyl-2-oxopentanoate + CO2 <=> (2S)-2-Isopropyl-3-oxosuccinate (R01652). Non-enzymatic.

[Histidine biosynthesis, PRPP => histidine (module M00026, partly present)]
1) 5-Phospho-alpha-D-ribose 1-diphosphate <=> 1-(5-Phospho-D-ribosyl)-ATP. 1-(5-Phospho-D-ribosyl)-ATP + Diphosphate <=> ATP + 5-Phospho-alpha-D-ribose 1-diphosphate (R01071, EC 2.4.2.17). Catalysed by ATP phosphoribosyltransferase: Blon_1366.
2) 1-(5-Phospho-D-ribosyl)-ATP <=> Phosphoribosyl-AMP. 1-(5-Phospho-D-ribosyl)-ATP + H2O <=> Phosphoribosyl-AMP + Diphosphate (R04035, EC 3.6.1.31). Catalysed by phosphoribosyl-ATP pyrophosphohydrolase: Blon_1367.
3) Phosphoribosyl-AMP <=> 5-(5-Phospho-D-ribosylaminoformimino)-1-(5-phosphoribosyl)-imidazole-4-carboxamide. Phosphoribosyl-AMP + H2O <=> 5-(5-Phospho-D-ribosylaminoformimino)-1-(5-phosphoribosyl)-imidazole-4-carboxamide (R04037, EC 3.5.4.19). Catalysed by phosphoribosyl-AMP cyclohydrolase: Blon_1064.
4) 5-(5-Phospho-D-ribosylaminoformimino)-1-(5-phosphoribosyl)-imidazole-4-carboxamide <=> N-(5'-Phospho-D-1'-ribulosylformimino)-5-amino-1-(5''-phospho-D-ribosyl)-4-imidazolecarboxamide (R04640, EC 5.3.1.16). Catalysed by phosphoribosyl isomerase A: Blon_0828.
5) N-(5'-Phospho-D-1'-ribulosylformimino)-5-amino-1-(5''-phospho-D-ribosyl)-4-imidazolecarboxamide <=> D-erythro-1-(Imidazol-4-yl)glycerol 3-phosphate. N-(5'-Phospho-D-1'-ribulosylformimino)-5-amino-1-(5''-phospho-D-ribosyl)-4-imidazolecarboxamide + L-Glutamine <=> D-erythro-1-(Imidazol-4-yl)glycerol 3-phosphate + 1-(5'-Phosphoribosyl)-5-amino-4-imidazolecarboxamide + L-Glutamate (R04558, EC 4.3.2.10). Catalysed by imidazole glycerol-phosphate synthase subunit HisF: Blon_1063; imidazole glycerol-phosphate synthase subunit HisH: Blon_0827.
6) D-erythro-1-(Imidazol-4-yl)glycerol 3-phosphate <=> 3-(Imidazol-4-yl)-2-oxopropyl phosphate. D-erythro-1-(Imidazol-4-yl)glycerol 3-phosphate <=> 3-(Imidazol-4-yl)-2-oxopropyl phosphate + H2O (R03457, EC 4.2.1.19). Catalysed by imidazoleglycerol-phosphate dehydratase: Blon_0825.
7) 3-(Imidazol-4-yl)-2-oxopropyl phosphate <=> L-Histidinol phosphate. L-Histidinol phosphate + 2-Oxoglutarate <=> 3-(Imidazol-4-yl)-2-oxopropyl phosphate + L-Glutamate (R03243, EC 2.6.1.9). Catalysed by histidinol-phosphate aminotransferase: Blon_0824.
8) L-Histidinol phosphate <=> L-Histidinol. Reaction R03013. No gene is listed for this step.
9) L-Histidinol <=> L-Histidinal. L-Histidinol + NAD+ <=> L-Histidinal + NADH + H+ (R03012, EC 1.1.1.23). Catalysed by histidinol dehydrogenase: Blon_0823.
10) L-Histidinal <=> L-Histidine. L-Histidinal + H2O + NAD+ <=> L-Histidine + NADH + H+ (R01163, EC 1.1.1.23). Catalysed by histidinol dehydrogenase: Blon_0823.

[Riboflavin biosynthesis, plants and bacteria, GTP => riboflavin/FMN/FAD (module M00125, partly present)]
1) GTP <=> 2,5-Diamino-6-(5-phospho-D-ribosylamino)pyrimidin-4(3H)-one. GTP + 4 H2O <=> Formate + 2,5-Diamino-6-(5-phospho-D-ribosylamino)pyrimidin-4(3H)-one + 2 Orthophosphate (R00425, EC 3.5.4.25). Catalysed by 3,4-dihydroxy 2-butanone 4-phosphate synthase / GTP cyclohydrolase II: Blon_0388.
2) 2,5-Diamino-6-(5-phospho-D-ribosylamino)pyrimidin-4(3H)-one <=> 5-Amino-6-(5'-phosphoribosylamino)uracil. 2,5-Diamino-6-(5-phospho-D-ribosylamino)pyrimidin-4(3H)-one + H2O <=> 5-Amino-6-(5'-phosphoribosylamino)uracil + Ammonia (R03459, EC 3.5.4.26). Catalysed by diaminohydroxyphosphoribosylaminopyrimidine deaminase / 5-amino-6-(5-phosphoribosylamino)uracil reductase: Blon_0386.
3) 5-Amino-6-(5'-phosphoribosylamino)uracil <=> 5-Amino-6-(5'-phospho-D-ribitylamino)uracil. 5-Amino-6-(5'-phospho-D-ribitylamino)uracil + NADP+ <=> 5-Amino-6-(5'-phosphoribosylamino)uracil + NADPH + H+ (R03458, EC 1.1.1.193). Catalysed by diaminohydroxyphosphoribosylaminopyrimidine deaminase / 5-amino-6-(5-phosphoribosylamino)uracil reductase: Blon_0386.
4) 5-Amino-6-(5'-phospho-D-ribitylamino)uracil <=> 5-Amino-6-(1-D-ribitylamino)uracil. Reaction R07280. No gene is listed for this step.
5) New starting compound: D-Ribulose 5-phosphate <=> L-3,4-Dihydroxybutan-2-one 4-phosphate. D-Ribulose 5-phosphate <=> L-3,4-Dihydroxybutan-2-one 4-phosphate + Formate (R07281, EC 4.1.99.12). Catalysed by 3,4-dihydroxy 2-butanone 4-phosphate synthase / GTP cyclohydrolase II: Blon_0388.
6) 5-Amino-6-(1-D-ribitylamino)uracil + L-3,4-Dihydroxybutan-2-one 4-phosphate <=> 6,7-Dimethyl-8-(D-ribityl)lumazine. 5-Amino-6-(1-D-ribitylamino)uracil + L-3,4-Dihydroxybutan-2-one 4-phosphate <=> 6,7-Dimethyl-8-(D-ribityl)lumazine + 2 H2O + Orthophosphate (R04457, EC 2.5.1.78). Catalysed by 6,7-dimethyl-8-ribityllumazine synthase: Blon_0389.
7) 6,7-Dimethyl-8-(D-ribityl)lumazine <=> Riboflavin. 2 6,7-Dimethyl-8-(D-ribityl)lumazine <=> Riboflavin + 5-Amino-6-(1-D-ribitylamino)uracil (R00066, EC 2.5.1.9). Catalysed by riboflavin synthase: Blon_0387.
8) Riboflavin <=> FMN. ATP + Riboflavin <=> ADP + FMN (R00549, EC 2.7.1.26). Catalysed by riboflavin kinase / FMN adenylyltransferase: Blon_2195.
9) FMN <=> FAD. ATP + FMN <=> Diphosphate + FAD (R00161, EC 2.7.7.2). Catalysed by riboflavin kinase / FMN adenylyltransferase: Blon_2195.

[C5 isoprenoid biosynthesis, non-mevalonate pathway (module M00096, partly present)]
1) D-Glyceraldehyde 3-phosphate + Pyruvate <=> 1-Deoxy-D-xylulose 5-phosphate. Pyruvate + D-Glyceraldehyde 3-phosphate <=> 1-Deoxy-D-xylulose 5-phosphate + CO2 (R05636, EC 2.2.1.7). Catalysed by 1-deoxy-D-xylulose-5-phosphate synthase: Blon_1983.
2) 1-Deoxy-D-xylulose 5-phosphate <=> 2-C-Methyl-D-erythritol 4-phosphate. 2-C-Methyl-D-erythritol 4-phosphate + NADP+ <=> 1-Deoxy-D-xylulose 5-phosphate + NADPH + H+ (R05688, EC 1.1.1.267). Catalysed by 1-deoxy-D-xylulose-5-phosphate reductoisomerase: Blon_0779.
3) 2-C-Methyl-D-erythritol 4-phosphate <=> 4-(Cytidine 5'-diphospho)-2-C-methyl-D-erythritol. 2-C-Methyl-D-erythritol 4-phosphate + CTP <=> 4-(Cytidine 5'-diphospho)-2-C-methyl-D-erythritol + Diphosphate (R05633, EC 2.7.7.60). Catalysed by 2-C-methyl-D-erythritol 4-phosphate cytidylyltransferase: Blon_0353.
4) 4-(Cytidine 5'-diphospho)-2-C-methyl-D-erythritol <=> 2-Phospho-4-(cytidine 5'-diphospho)-2-C-methyl-D-erythritol. 4-(Cytidine 5'-diphospho)-2-C-methyl-D-erythritol + ATP <=> 2-Phospho-4-(cytidine 5'-diphospho)-2-C-methyl-D-erythritol + ADP (R05634, EC 2.7.1.148). Catalysed by 4-diphosphocytidyl-2-C-methyl-D-erythritol kinase: Blon_2485.
5) 2-Phospho-4-(cytidine 5'-diphospho)-2-C-methyl-D-erythritol <=> 2-C-Methyl-D-erythritol 2,4-cyclodiphosphate. 2-Phospho-4-(cytidine 5'-diphospho)-2-C-methyl-D-erythritol <=> 2-C-Methyl-D-erythritol 2,4-cyclodiphosphate + CMP (R05637, EC 4.6.1.12). Catalysed by 2-C-methyl-D-erythritol 2,4-cyclodiphosphate synthase: Blon_1759.
6) 2-C-Methyl-D-erythritol 2,4-cyclodiphosphate <=> 1-Hydroxy-2-methyl-2-butenyl 4-diphosphate. 2-C-Methyl-D-erythritol 2,4-cyclodiphosphate + 2 Reduced ferredoxin <=> 1-Hydroxy-2-methyl-2-butenyl 4-diphosphate + H2O + 2 Oxidized ferredoxin (R08689, EC 1.17.7.1). Catalysed by (E)-4-hydroxy-3-methylbut-2-enyl-diphosphate synthase: Blon_0780. Alternatively: 1-Hydroxy-2-methyl-2-butenyl 4-diphosphate + H2O + Oxidized flavodoxin <=> 2-C-Methyl-D-erythritol 2,4-cyclodiphosphate + Reduced flavodoxin (R10859, EC 1.17.7.3). Catalysed by (E)-4-hydroxy-3-methylbut-2-enyl-diphosphate synthase: Blon_0780.
7) 1-Hydroxy-2-methyl-2-butenyl 4-diphosphate <=> Isopentenyl diphosphate. 1-Hydroxy-2-methyl-2-butenyl 4-diphosphate + 2 Reduced ferredoxin + 2 H+ <=> Isopentenyl diphosphate + 2 Oxidized ferredoxin + H2O (R05884, EC 1.17.7.4). Catalysed by 4-hydroxy-3-methylbut-2-en-1-yl diphosphate reductase: Blon_0898.
8) Isopentenyl diphosphate <=> Dimethylallyl diphosphate. Reaction R01123. No gene is listed for this step.

[Lysine biosynthesis, DAP aminotransferase pathway, aspartate => lysine (module M00527, partly present)]
1) L-Aspartate <=> 4-Phospho-L-aspartate. Reaction R00480 (Blon_0164), as in step 1 of module M00018.
2) 4-Phospho-L-aspartate <=> L-Aspartate 4-semialdehyde. Reaction R02291 (Blon_0166), as in step 2 of module M00018.
3) L-Aspartate 4-semialdehyde <=> (2S,4S)-4-Hydroxy-2,3,4,5-tetrahydrodipicolinate. L-Aspartate 4-semialdehyde + Pyruvate <=> (2S,4S)-4-Hydroxy-2,3,4,5-tetrahydrodipicolinate + H2O (R10147, EC 4.3.3.7). Catalysed by 4-hydroxy-tetrahydrodipicolinate synthase: Blon_0651, Blon_2034, Blon_2349.
4) (2S,4S)-4-Hydroxy-2,3,4,5-tetrahydrodipicolinate <=> 2,3,4,5-Tetrahydrodipicolinate. 2,3,4,5-Tetrahydrodipicolinate + NAD+ + H2O <=> (2S,4S)-4-Hydroxy-2,3,4,5-tetrahydrodipicolinate + NADH + H+ (R04198, EC 1.17.1.8). Catalysed by 4-hydroxy-tetrahydrodipicolinate reductase: Blon_2035. Alternatively: 2,3,4,5-Tetrahydrodipicolinate + NADP+ + H2O <=> (2S,4S)-4-Hydroxy-2,3,4,5-tetrahydrodipicolinate + NADPH + H+ (R04199, EC 1.17.1.8). Catalysed by 4-hydroxy-tetrahydrodipicolinate reductase: Blon_2035.
5) 2,3,4,5-Tetrahydrodipicolinate <=> LL-2,6-Diaminoheptanedioate. Reaction R07613. No gene is listed for this step.
6) LL-2,6-Diaminoheptanedioate <=> meso-2,6-Diaminoheptanedioate (R02735, EC 5.1.1.7). Catalysed by diaminopimelate epimerase: Blon_0769.
7) meso-2,6-Diaminoheptanedioate <=> L-Lysine. meso-2,6-Diaminoheptanedioate <=> L-Lysine + CO2 (R00451, EC 4.1.1.20). Catalysed by diaminopimelate decarboxylase: Blon_2317.

[Shikimate pathway, phosphoenolpyruvate + erythrose-4P => chorismate (module M00022, partly present)]
1) Phosphoenolpyruvate + D-Erythrose 4-phosphate <=> 2-Dehydro-3-deoxy-D-arabino-heptonate 7-phosphate. Phosphoenolpyruvate + D-Erythrose 4-phosphate + H2O <=> 2-Dehydro-3-deoxy-D-arabino-heptonate 7-phosphate + Orthophosphate (R01826, EC 2.5.1.54). Catalysed by 3-deoxy-7-phosphoheptulonate synthase: Blon_0357, Blon_0358.
2) 2-Dehydro-3-deoxy-D-arabino-heptonate 7-phosphate <=> 3-Dehydroquinate. 2-Dehydro-3-deoxy-D-arabino-heptonate 7-phosphate <=> 3-Dehydroquinate + Orthophosphate (R03083, EC 4.2.3.4). Catalysed by shikimate kinase / 3-dehydroquinate synthase: Blon_1597.
3) 3-Dehydroquinate <=> 3-Dehydroshikimate. 3-Dehydroquinate <=> 3-Dehydroshikimate + H2O (R03084, EC 4.2.1.10). Catalysed by 3-dehydroquinate dehydratase II: Blon_1596.
4) 3-Dehydroshikimate <=> Shikimate. Reaction R02413. No gene is listed for this step.
5) Shikimate <=> Shikimate 3-phosphate. ATP + Shikimate <=> ADP + Shikimate 3-phosphate (R02412, EC 2.7.1.71). Catalysed by shikimate kinase / 3-dehydroquinate synthase: Blon_1597.
6) Shikimate 3-phosphate <=> 5-O-(1-Carboxyvinyl)-3-phosphoshikimate. Phosphoenolpyruvate + Shikimate 3-phosphate <=> Orthophosphate + 5-O-(1-Carboxyvinyl)-3-phosphoshikimate (R03460, EC 2.5.1.19). Catalysed by 3-phosphoshikimate 1-carboxyvinyltransferase: Blon_1732.
7) 5-O-(1-Carboxyvinyl)-3-phosphoshikimate <=> Chorismate. 5-O-(1-Carboxyvinyl)-3-phosphoshikimate <=> Chorismate + Orthophosphate (R01714, EC 4.2.3.5). Catalysed by chorismate synthase: Blon_1598.

[Ornithine-ammonia cycle (module M00978, partly present)]
1) Ammonia <=> L-Glutamine. ATP + L-Glutamate + Ammonia <=> ADP + Orthophosphate + L-Glutamine (R00253, EC 6.3.1.2). Catalysed by glutamine synthetase: Blon_0830, Blon_1893.
2) L-Glutamine <=> Carbamoyl phosphate. 2 ATP + L-Glutamine + HCO3- + H2O <=> 2 ADP + Orthophosphate + L-Glutamate + Carbamoyl phosphate (R00575, EC 6.3.5.5). Catalysed by carbamoyl-phosphate synthase large subunit: Blon_0738; carbamoyl-phosphate synthase small subunit: Blon_0737.
3) Carbamoyl phosphate <=> L-Citrulline. Carbamoyl phosphate + L-Ornithine <=> Orthophosphate + L-Citrulline (R01398, EC 2.1.3.3). Catalysed by ornithine carbamoyltransferase: Blon_1877.
4) L-Citrulline <=> N-(L-Arginino)succinate. ATP + L-Citrulline + L-Aspartate <=> AMP + Diphosphate + N-(L-Arginino)succinate (R01954, EC 6.3.4.5). Catalysed by argininosuccinate synthase: Blon_1875.
5) N-(L-Arginino)succinate <=> L-Arginine. N-(L-Arginino)succinate <=> Fumarate + L-Arginine (R01086, EC 4.3.2.1). Catalysed by argininosuccinate lyase: Blon_1874.
6) L-Arginine <=> CO2 + Ammonia. Reaction R13308. No gene is listed for this step.

[Phenylalanine biosynthesis, chorismate => phenylpyruvate => phenylalanine (module M00024, partly present)]
1) Chorismate <=> Prephenate (R01715, EC 5.4.99.5). Catalysed by chorismate mutase: Blon_0273; chorismate mutase / prephenate dehydratase: Blon_0918.
2) Prephenate <=> Phenylpyruvate. Prephenate <=> Phenylpyruvate + H2O + CO2 (R01373, EC 4.2.1.51). Catalysed by chorismate mutase / prephenate dehydratase: Blon_0918.
3) Phenylpyruvate <=> L-Phenylalanine. L-Phenylalanine + 2-Oxoglutarate <=> Phenylpyruvate + L-Glutamate (R00694, EC 2.6.1.1, 2.6.1.9). Catalysed by aspartate aminotransferase: Blon_0491, Blon_2297; histidinol-phosphate aminotransferase: Blon_0824; aspartate aminotransferase: Blon_1439.

[C10-C20 isoprenoid biosynthesis, bacteria (module M00364, partly present)]
1) Dimethylallyl diphosphate + Isopentenyl diphosphate <=> Geranyl diphosphate. Dimethylallyl diphosphate + Isopentenyl diphosphate <=> Diphosphate + Geranyl diphosphate (R01658, EC 2.5.1.1). Catalysed by geranylgeranyl diphosphate synthase, type I: Blon_0958.
2) Geranyl diphosphate + Isopentenyl diphosphate <=> trans,trans-Farnesyl diphosphate. Geranyl diphosphate + Isopentenyl diphosphate <=> Diphosphate + trans,trans-Farnesyl diphosphate (R02003, EC 2.5.1.10). Catalysed by geranylgeranyl diphosphate synthase, type I: Blon_0958.
3) trans,trans-Farnesyl diphosphate + Isopentenyl diphosphate <=> Geranylgeranyl diphosphate. trans,trans-Farnesyl diphosphate + Isopentenyl diphosphate <=> Diphosphate + Geranylgeranyl diphosphate (R02061, EC 2.5.1.29). Catalysed by geranylgeranyl diphosphate synthase, type I: Blon_0958.

[Trehalose biosynthesis, D-glucose-1P => trehalose (module M00565, partly present)]
1) D-Glucose 1-phosphate <=> ADP-glucose. ATP + D-Glucose 1-phosphate <=> Diphosphate + ADP-glucose (R00948, EC 2.7.7.27). Catalysed by glucose-1-phosphate adenylyltransferase: Blon_1588.
2) ADP-glucose <=> Amylose. Reaction R02421. No gene is listed for this step.
3) Amylose <=> Starch (R02110, EC 2.4.1.18). Catalysed by 1,4-alpha-glucan branching enzyme: Blon_1761.
4) Starch <=> Maltodextrin. Starch + n H2O <=> (n+1) Maltodextrin (R11261, EC 3.2.1.68). Catalysed by isoamylase: Blon_1740, Blon_2243.
5) Maltodextrin <=> 1-alpha-D-[(1->4)-alpha-D-Glucosyl](n-1)-alpha-D-glucopyranoside. Reaction R01824. No gene is listed for this step.
6) 1-alpha-D-[(1->4)-alpha-D-Glucosyl](n-1)-alpha-D-glucopyranoside <=> alpha,alpha-Trehalose. Reaction R11256. No gene is listed for this step.

[Further reactions]
  L-Glutamate <=> L-Glutamyl-tRNA(Glu). tRNA(Glu) + L-Glutamate + ATP <=> L-Glutamyl-tRNA(Glu) + Diphosphate + AMP (R05578, EC 6.1.1.17). Catalysed by glutamyl-tRNA synthetase: Blon_0191.
  Uroporphyrinogen III <=> Coproporphyrinogen III. Uroporphyrinogen III <=> Coproporphyrinogen III + 4 CO2 (R03197, EC 4.1.1.37). Catalysed by uroporphyrinogen decarboxylase: Blon_0752.
  2-Phosphoglycolate <=> Glycolate. 2-Phosphoglycolate + H2O <=> Glycolate + Orthophosphate (R01334, EC 3.1.3.18). Catalysed by phosphoglycolate phosphatase: Blon_1174.
  Glycine <=> L-Serine. 5,10-Methylenetetrahydrofolate + Glycine + H2O <=> Tetrahydrofolate + L-Serine (R00945, EC 2.1.2.1). Catalysed by glycine hydroxymethyltransferase: Blon_1847.
  Glycine <=> Ammonia. Glycine + Tetrahydrofolate + NAD+ <=> 5,10-Methylenetetrahydrofolate + Ammonia + CO2 + NADH + H+ (R01221, EC 1.4.1.27). Catalysed by dihydrolipoyl dehydrogenase: Blon_1891; glycine cleavage system H protein: Blon_2073.
  1,4-Dihydroxy-2-naphthoate + all-trans-Polyprenyl diphosphate <=> Demethylmenaquinol. all-trans-Polyprenyl diphosphate + 1,4-Dihydroxy-2-naphthoate <=> Demethylmenaquinol + Diphosphate + CO2 (R10757, EC 2.5.1.74). Catalysed by 1,4-dihydroxy-2-naphthoate polyprenyltransferase: Blon_2160.
  Indoleglycerol phosphate <=> Indole. Indoleglycerol phosphate <=> Indole + D-Glyceraldehyde 3-phosphate (R02340, EC 4.2.1.20). Catalysed by tryptophan synthase alpha chain: Blon_1370; tryptophan synthase beta chain: Blon_1371.
  L-Methionine <=> S-Adenosyl-L-methionine. Orthophosphate + Diphosphate + S-Adenosyl-L-methionine <=> ATP + L-Methionine + H2O (R00177, EC 2.5.1.6). Catalysed by S-adenosylmethionine synthetase: Blon_2136.
  Acetyl-CoA + Oxaloacetate <=> Citrate. Citrate + CoA <=> Acetyl-CoA + H2O + Oxaloacetate (R00351, EC 2.3.3.1). Catalysed by citrate synthase: Blon_0594.
  Citrate <=> cis-Aconitate. Citrate <=> cis-Aconitate + H2O (R01325, EC 4.2.1.3). Catalysed by aconitate hydratase: Blon_0932.
  cis-Aconitate <=> Isocitrate. Isocitrate <=> cis-Aconitate + H2O (R01900, EC 4.2.1.3). Catalysed by aconitate hydratase: Blon_0932.
  Chorismate <=> Anthranilate. Chorismate + Ammonia <=> Anthranilate + Pyruvate + H2O (R00985, EC 4.1.3.27). Catalysed by anthranilate synthase component I: Blon_1065.
  Chorismate <=> Anthranilate. Chorismate + L-Glutamine <=> Anthranilate + Pyruvate + L-Glutamate (R00986, EC 4.1.3.27). Catalysed by anthranilate synthase component I: Blon_1065.
  Anthranilate <=> N-(5-Phospho-D-ribosyl)anthranilate. N-(5-Phospho-D-ribosyl)anthranilate + Diphosphate <=> Anthranilate + 5-Phospho-alpha-D-ribose 1-diphosphate (R01073, EC 2.4.2.18). Catalysed by anthranilate phosphoribosyltransferase: Blon_0954.
  N-(5-Phospho-D-ribosyl)anthranilate <=> 1-(2-Carboxyphenylamino)-1-deoxy-D-ribulose 5-phosphate (R03509, EC 5.3.1.24). Catalysed by phosphoribosyl isomerase A: Blon_0828.
  Indoleglycerol phosphate <=> L-Tryptophan. L-Serine + Indoleglycerol phosphate <=> L-Tryptophan + D-Glyceraldehyde 3-phosphate + H2O (R02722, EC 4.2.1.20). Catalysed by tryptophan synthase alpha chain: Blon_1370; tryptophan synthase beta chain: Blon_1371.
  dTDP-glucose <=> dTDP-4-oxo-6-deoxy-D-glucose. dTDP-glucose <=> dTDP-4-oxo-6-deoxy-D-glucose + H2O (R06513, EC 4.2.1.46). Catalysed by dTDP-glucose 4,6-dehydratase: Blon_2390.
  L-Arogenate <=> L-Phenylalanine. L-Arogenate <=> L-Phenylalanine + H2O + CO2 (R00691, EC 4.2.1.51). Catalysed by chorismate mutase / prephenate dehydratase: Blon_0918.
  L-Glutamate + L-Cysteine => gamma-L-Glutamyl-L-cysteine. ATP + L-Glutamate + L-Cysteine <=> ADP + Orthophosphate + gamma-L-Glutamyl-L-cysteine (R00894, EC 6.3.2.2). Catalysed by glutamate---cysteine ligase: Blon_0617.
  trans,trans-Farnesyl diphosphate <=> di-trans,poly-cis-Undecaprenyl diphosphate. trans,trans-Farnesyl diphosphate + 8 Isopentenyl diphosphate <=> di-trans,poly-cis-Undecaprenyl diphosphate + 8 Diphosphate (R06447, EC 2.5.1.31). Catalysed by undecaprenyl diphosphate synthase: Blon_0783.
  Acetyl-CoA <=> Malonyl-CoA. ATP + Acetyl-CoA + HCO3- <=> ADP + Orthophosphate + Malonyl-CoA (R00742, EC 6.4.1.2). Catalysed by acetyl-CoA/propionyl-CoA/long-chain acyl-CoA carboxylase, biotin carboxylase, biotin carboxyl carrier protein: Blon_2286.
  Acetaldehyde <=> Acetate. Acetaldehyde + NAD+ + H2O <=> Acetate + NADH + H+ (R00710, EC 1.2.1.3). Catalysed by aldehyde dehydrogenase (NAD+): Blon_1961.
  cis-beta-D-Glucosyl-2-hydroxycinnamate <=> cis-2-Hydroxycinnamate. cis-beta-D-Glucosyl-2-hydroxycinnamate + H2O <=> cis-2-Hydroxycinnamate + D-Glucose (R04998, EC 3.2.1.21). Catalysed by beta-glucosidase: Blon_0625; beta-glucosidase: Blon_1905.
  Malonyl-CoA <=> Dodecanoyl-[acyl-carrier protein]. Malonyl-CoA + Acetyl-CoA <=> Dodecanoyl-[acyl-carrier protein] (R11671). Catalysed by 3-oxoacyl-[acyl-carrier protein] reductase: Blon_0148.
  L-Aspartate <=> Oxaloacetate. L-Aspartate + 2-Oxoglutarate <=> Oxaloacetate + L-Glutamate (R00355, EC 2.6.1.1). Catalysed by aspartate aminotransferase: Blon_0491, Blon_2297; aspartate aminotransferase: Blon_1439.
